One subsystem of Muricomes_sp000509105_MODEL (pavan-kumar-s/community_modelling), a genome-scale metabolic model of an organism or community that the file does not name: 60 reactions and 57 genes.
The model file names no subsystems; reactions are grouped by the subsystem or pathway that their identifiers have in BiGG, VMH, KEGG or MetaCyc, so a group may be only a fragment of its pathway.

- ATP + AMP + H+ ⇌ 2 ADP in the cytosol. ATP:AMP phosphotransferase (EC 2.7.4.3), encoded by Muricomes_sp000509105.CDS.2974.
- H2O + XTP → PPi + 2 H+ + XMP in the cytosol. XTP pyrophosphohydrolase (EC 3.6.1.-, 3.6.1.19, 3.6.1.66), encoded by Muricomes_sp000509105.CDS.4050.
- H2O + ATP + L-Glutamine + XMP → PPi + AMP + L-Glutamate + 3 H+ + GMP in the cytosol. Xanthosine-5'-phosphate:L-glutamine amido-ligase (AMP-forming) (EC 6.3.5.2), encoded by (Muricomes_sp000509105.CDS.502 and Muricomes_sp000509105.CDS.399) or (Muricomes_sp000509105.CDS.502 and Muricomes_sp000509105.CDS.399).
- H2O + GMP → Phosphate + Guanosine in the cytosol. Guanosine 5'-monophosphate phosphohydrolase (EC 3.1.3.5), encoded by Muricomes_sp000509105.CDS.4135.
- Phosphate + Guanosine ⇌ Guanine + Ribose 1-phosphate in the cytosol. guanosine:phosphate alpha-D-ribosyltransferase (EC 2.4.2.15, 2.4.2.1), encoded by Muricomes_sp000509105.CDS.3239 and Muricomes_sp000509105.CDS.2819.
- PRPP + Guanine → PPi + H+ + GMP in the cytosol. GMP:diphosphate 5-phospho-alpha-D-ribosyltransferase (EC 2.4.2.22, 2.4.2.7, 2.4.2.8), encoded by Muricomes_sp000509105.CDS.863.
- ATP + H+ + GMP ⇌ ADP + GDP in the cytosol. ATP:GMP phosphotransferase (EC 2.7.4.8), encoded by Muricomes_sp000509105.CDS.1103 or Muricomes_sp000509105.CDS.3259.
- Phosphate + Deoxyguanosine ⇌ Guanine + deoxyribose-1-phosphate in the cytosol. Deoxyguanosine:orthophosphate ribosyltransferase (EC 2.4.2.4, 2.4.2.1), encoded by Muricomes_sp000509105.CDS.3239 and Muricomes_sp000509105.CDS.2819.
- H2O + H+ + Guanine → NH3 + XAN in the cytosol. Guanine aminohydrolase (EC 3.5.4.3), encoded by Muricomes_sp000509105.CDS.3011 and Muricomes_sp000509105.CDS.1516.
- H2O + NAD + HYXN ⇌ NADH + H+ + XAN in the cytosol. hypoxanthine:NAD+ oxidoreductase (EC 1.17.1.4), encoded by Muricomes_sp000509105.CDS.1519 or Muricomes_sp000509105.CDS.1518 or (Muricomes_sp000509105.CDS.1533 and Muricomes_sp000509105.CDS.1517).
- H2O + NAD + XAN → NADH + H+ + Urate in the cytosol. xanthine:NAD+ oxidoreductase (EC 1.1.1.204, 1.17.1.4), encoded by Muricomes_sp000509105.CDS.1533 and Muricomes_sp000509105.CDS.1518 and Muricomes_sp000509105.CDS.1517 and Muricomes_sp000509105.CDS.1519.
- H2O + Xanthosine ⇌ D-Ribose + XAN in the cytosol. Xanthosine ribohydrolase (EC 3.2.2.8, 3.2.2.1), encoded by Muricomes_sp000509105.CDS.3006 and Muricomes_sp000509105.CDS.2818 and Muricomes_sp000509105.CDS.4419.
- H2O + Inosine ⇌ D-Ribose + HYXN in the cytosol. Inosine ribohydrolase (EC 3.2.2.8, 3.2.2.1, 3.2.2.2), encoded by Muricomes_sp000509105.CDS.3006 and Muricomes_sp000509105.CDS.2818 and Muricomes_sp000509105.CDS.4419.
- H2O + Guanosine ⇌ D-Ribose + Guanine in the cytosol. Guanosine ribohydrolase (EC 3.2.2.8, 3.2.2.1), encoded by Muricomes_sp000509105.CDS.3006 and Muricomes_sp000509105.CDS.2818 and Muricomes_sp000509105.CDS.4419.
- PRPP + HYXN → PPi + H+ + IMP in the cytosol. IMP:diphosphate phospho-D-ribosyltransferase (EC 2.4.2.8), encoded by Muricomes_sp000509105.CDS.863.
- GTP + L-Aspartate + IMP → Phosphate + GDP + 2 H+ + Adenylosuccinate in the cytosol. IMP:L-aspartate ligase (GDP-forming) (EC 6.3.4.4), encoded by Muricomes_sp000509105.CDS.2053.
- Adenylosuccinate ⇌ AMP + Fumarate in the cytosol. N6-(1,2-dicarboxyethyl)AMP AMP-lyase (fumarate-forming) (EC 4.3.2.2), encoded by Muricomes_sp000509105.CDS.3110 or Muricomes_sp000509105.CDS.3110.
- SAICAR ⇌ H+ + Fumarate + AICAR in the cytosol. 1-(5'-Phosphoribosyl)-5-amino-4-(N-succinocarboxamide)-imidazole AMP-lyase (EC 4.3.2.2), encoded by Muricomes_sp000509105.CDS.3110.
- 10-Formyltetrahydrofolate + AICAR ⇌ Tetrahydrofolate + FAICAR in the cytosol. 10-Formyltetrahydrofolate:5'-phosphoribosyl-5-amino-4-imidazolecarboxamide formyltransferase (EC 2.1.2.3), encoded by Muricomes_sp000509105.CDS.152.
- 10-Formyltetrahydrofolate + GAR ⇌ H+ + Tetrahydrofolate + N-Formyl-GAR in the cytosol. 10-Formyltetrahydrofolate:5'-phosphoribosylglycinamide formyltransferase (EC 2.1.2.2), encoded by Muricomes_sp000509105.CDS.3688.
- H2O + ATP + L-Glutamine + N-Formyl-GAR → ADP + Phosphate + L-Glutamate + H+ + 5'-Phosphoribosylformylglycinamidine in the cytosol. 5'-Phosphoribosylformylglycinamide:L-glutamine amido-ligase (ADP-forming) (EC 6.3.5.3), encoded by Muricomes_sp000509105.CDS.2024.
- ATP + 5'-Phosphoribosylformylglycinamidine → ADP + Phosphate + H+ + AIR in the cytosol. 2-(Formamido)-N1-(5-phosphoribosyl)acetamidine cyclo-ligase (ADP-forming) (EC 6.3.3.1), encoded by Muricomes_sp000509105.CDS.3689.
- H2O + IMP ⇌ FAICAR in the cytosol. IMP 1,2-hydrolase (decyclizing) (EC 3.5.4.10, 2.1.2.3), encoded by Muricomes_sp000509105.CDS.153.
- H2O + IMP → Phosphate + Inosine in the cytosol. Inosine 5'-monophosphate phosphohydrolase (EC 3.1.3.99, 3.1.3.5), encoded by Muricomes_sp000509105.CDS.4135.
- Phosphate + Inosine ⇌ HYXN + Ribose 1-phosphate in the cytosol. inosine:phosphate alpha-D-ribosyltransferase (EC 2.4.2.15, 2.4.2.1), encoded by Muricomes_sp000509105.CDS.3239 and Muricomes_sp000509105.CDS.2819.
- Phosphate + Deoxyinosine ⇌ HYXN + deoxyribose-1-phosphate in the cytosol. Deoxyinosine:orthophosphate ribosyltransferase (EC 2.4.2.4, 2.4.2.1), encoded by Muricomes_sp000509105.CDS.3239 and Muricomes_sp000509105.CDS.2819.
- Phosphate + Deoxyadenosine ⇌ Adenine + deoxyribose-1-phosphate in the cytosol. Deoxyadenosine:orthophosphate ribosyltransferase (EC 2.4.2.1), encoded by Muricomes_sp000509105.CDS.3239 and Muricomes_sp000509105.CDS.2819.
- H2O + H+ + Adenine → NH3 + HYXN in the cytosol. Adenine aminohydrolase (EC 3.5.4.2), encoded by Muricomes_sp000509105.CDS.3554 and Muricomes_sp000509105.CDS.2802 and Muricomes_sp000509105.CDS.3555.
- Phosphate + Adenosine ⇌ Adenine + Ribose 1-phosphate in the cytosol. Adenosine:phosphate alpha-D-ribosyltransferase (EC 2.4.2.1), encoded by Muricomes_sp000509105.CDS.3239 and Muricomes_sp000509105.CDS.2819.
- Phosphate + Xanthosine ⇌ XAN + Ribose 1-phosphate in the cytosol. Xanthosine:orthophosphate ribosyltransferase (EC 2.4.2.-, 2.4.2.1), encoded by Muricomes_sp000509105.CDS.3239 and Muricomes_sp000509105.CDS.2819.
- PRPP + XAN → PPi + H+ + XMP in the cytosol. XMP:pyrophosphate phosphoribosyltransferase (EC 2.4.2.22, 2.4.2.8), encoded by Muricomes_sp000509105.CDS.291.
- H2O + XMP → Phosphate + Xanthosine in the cytosol. Xanthosine 5'-phosphate phosphohydrolase (EC 3.1.3.5), encoded by Muricomes_sp000509105.CDS.4135.
- H2O + NAD + IMP ⇌ NADH + H+ + XMP in the cytosol. IMP:NAD+ oxidoreductase (EC 1.1.1.205), encoded by Muricomes_sp000509105.CDS.3895.
- H2O + Guanosine 3',5'-bis(diphosphate) → PPi + GDP in the cytosol. guanosine-3',5'-bis(diphosphate) 3'-diphosphohydrolase (EC 3.1.7.2), encoded by Muricomes_sp000509105.CDS.1454.
- H2O + ITP → PPi + 2 H+ + IMP in the cytosol. Inosine 5'-triphosphate pyrophosphohydrolase (EC 3.6.1.8, 3.6.1.-, 3.6.1.19), encoded by Muricomes_sp000509105.CDS.4050.
- H2O + dGMP → Phosphate + Deoxyguanosine in the cytosol. 2'-Deoxyguanosine 5'-monophosphate phosphohydrolase (EC 3.1.3.5), encoded by Muricomes_sp000509105.CDS.4135.
- H2O + dGTP ⇌ Deoxyguanosine + Triphosphate in the cytosol. dGTP triphosphohydrolase (EC 3.1.5.1), encoded by Muricomes_sp000509105.CDS.512 and Muricomes_sp000509105.CDS.4105.
- GTP + trdrd → H2O + dGTP + trdox in the cytosol. 2'-Deoxyguanosine 5'-triphosphate:oxydized-thioredoxin 2'-oxidoreductase (EC 1.17.4.2), encoded by Muricomes_sp000509105.CDS.2076 and Muricomes_sp000509105.CDS.212.
- Pyruvate + dGTP ⇌ Phosphoenolpyruvate + H+ + dGDP in the cytosol. dGTP:pyruvate 2-O-phosphotransferase (EC 2.7.1.40), encoded by Muricomes_sp000509105.CDS.3168 and Muricomes_sp000509105.CDS.2783.
- Pyruvate + dATP ⇌ Phosphoenolpyruvate + H+ + dADP in the cytosol. dATP:pyruvate 2-O-phosphotransferase (EC 2.7.1.40), encoded by Muricomes_sp000509105.CDS.3168 and Muricomes_sp000509105.CDS.2783.
- ATP + H+ + dAMP ⇌ ADP + dADP in the cytosol. ATP:dAMP phosphotransferase (EC 2.7.4.11, 2.7.4.3), encoded by Muricomes_sp000509105.CDS.2974.
- ATP + H+ + dGMP ⇌ ADP + dGDP in the cytosol. ATP:(d)GMP phosphotransferase (EC 2.7.4.12, 2.7.4.8), encoded by Muricomes_sp000509105.CDS.3259.
- 5-Hydroxy-2-oxo-4-ureido-2,5-dihydro-1H-imidazole-5-carboxylate → CO2 + (R)-Allantoin in the cytosol. rxn04457, no gene assigned.
- H2O + L-Glutamine + PRPP → PPi + L-Glutamate + H+ + 5-Phosphoribosylamine in the cytosol. 5-phosphoribosylamine:diphosphate phospho-alpha-D-ribosyltransferase (glutamate-amidating) (EC 2.4.2.14), encoded by Muricomes_sp000509105.CDS.298 and Muricomes_sp000509105.CDS.3109.
- ATP + Glycine + 5-Phosphoribosylamine → ADP + Phosphate + H+ + GAR in the cytosol. 5-Phospho-D-ribosylamine:glycine ligase (ADP-forming) (EC 6.3.4.13), encoded by Muricomes_sp000509105.CDS.3687.
- H2O + AMP → Phosphate + Adenosine in the cytosol. Adenosine 5'-monophosphate phosphohydrolase (EC 3.1.3.5), encoded by Muricomes_sp000509105.CDS.4135.
- H+ [extracellular space] + Allantoin [extracellular space] ⇌ H+ [cytosol] + Allantoin [cytosol]. allantoin transport in via proton symport, encoded by Muricomes_sp000509105.CDS.576 and Muricomes_sp000509105.CDS.3078.
- 5-phosphoribosyl-5-carboxyaminoimidazole ⇌ 5'-Phosphoribosyl-4-carboxy-5-aminoimidazole in the cytosol. 5-carboxyamino-1-(5-phospho-D-ribosyl)imidazole carboxymutase (EC 5.4.99.18), encoded by Muricomes_sp000509105.CDS.3690.
- ATP + L-Aspartate + 5'-Phosphoribosyl-4-carboxy-5-aminoimidazole → ADP + Phosphate + H+ + SAICAR in the cytosol. 1-(5-Phosphoribosyl)-5-amino-4-carboxyimidazole:L-aspartate ligase (ADP-forming) (EC 6.3.2.6), encoded by Muricomes_sp000509105.CDS.3108.
- H2O + ADPribose → AMP + 2 H+ + ribose-5-phosphate in the cytosol. ADPribose ribophosphohydrolase (EC 3.6.1.13, 3.6.1.21, 3.6.1.-, 3.6.1.53), encoded by Muricomes_sp000509105.CDS.2047 and Muricomes_sp000509105.CDS.3146.
- ADP + trdrd → H2O + dADP + trdox in the cytosol. 2'-Deoxyadenosine 5'-diphosphate:oxidized-thioredoxin 2'-oxidoreductase (EC 1.17.4.1), encoded by Muricomes_sp000509105.CDS.722 or Muricomes_sp000509105.CDS.723.
- Pyruvate + GTP → GDP + Phosphoenolpyruvate + H+ in the cytosol. GTP:pyruvate 2-O-phosphotransferase (EC 2.7.1.40), encoded by Muricomes_sp000509105.CDS.3168 and Muricomes_sp000509105.CDS.2783.
- ATP + GTP → AMP + 2 H+ + Guanosine 5'-triphosphate,3'-diphosphate in the cytosol. ATP:GTP 3'-diphosphotransferase (EC 2.7.6.5), encoded by Muricomes_sp000509105.CDS.1454 or (Muricomes_sp000509105.CDS.3953 and Muricomes_sp000509105.CDS.4198 and Muricomes_sp000509105.CDS.4212).
- H2O + GTP → Phosphate + GDP + H+ in the cytosol. GTP phosphohydrolase (vesicle-releasing) (EC 3.6.5.4, 3.6.5.5, 3.6.5.3, 3.6.1.5, 3.6.5.1, 3.6.1.15, 3.6.5.2, 3.6.5.6), encoded by Muricomes_sp000509105.CDS.3593.
- H2O + dAMP → Phosphate + Deoxyadenosine in the cytosol. 2'-Deoxyadenosine 5'-monophosphate phosphohydrolase (EC 3.1.3.5), encoded by Muricomes_sp000509105.CDS.4135.
- GDP + trdrd → H2O + dGDP + trdox in the cytosol. 2'-Deoxyguanosine 5'-diphosphate:oxidized-thioredoxin 2'-oxidoreductase (EC 1.17.4.1), encoded by Muricomes_sp000509105.CDS.722 or Muricomes_sp000509105.CDS.723 or (Muricomes_sp000509105.CDS.1317 and Muricomes_sp000509105.CDS.3683 and Muricomes_sp000509105.CDS.2717).
- ATP + CO2 + NH3 ⇌ ADP + 2 H+ + Carbamoylphosphate in the cytosol. ATP:carbamate phosphotransferase (EC 2.7.2.2), encoded by Muricomes_sp000509105.CDS.3947.
- H2O + dITP → PPi + 2 H+ + dIMP in the cytosol. 2'-Deoxyinosine-5'-triphosphate pyrophosphohydrolase (EC 3.6.1.19, 3.6.1.-), encoded by Muricomes_sp000509105.CDS.4050.
- ATP + trdrd → H2O + dATP + trdox in the cytosol. 2'-Deoxyadenosine 5'-triphosphate:oxydized-thioredoxin 2'-oxidoreductase (EC 1.17.4.2), encoded by Muricomes_sp000509105.CDS.2076 and Muricomes_sp000509105.CDS.212.
- GDP + ATP → GTP + ADP in the cytosol. ATP:GDP phosphotransferase (EC 2.7.4.6), no gene assigned.

Genes: Muricomes_sp000509105.CDS.2974, Muricomes_sp000509105.CDS.863, Muricomes_sp000509105.CDS.3239, Muricomes_sp000509105.CDS.2819, Muricomes_sp000509105.CDS.3110, Muricomes_sp000509105.CDS.1519, Muricomes_sp000509105.CDS.1518, Muricomes_sp000509105.CDS.1533, Muricomes_sp000509105.CDS.1517, Muricomes_sp000509105.CDS.4050, Muricomes_sp000509105.CDS.1454, Muricomes_sp000509105.CDS.3554, Muricomes_sp000509105.CDS.2802, Muricomes_sp000509105.CDS.3555, Muricomes_sp000509105.CDS.4135, Muricomes_sp000509105.CDS.3168, Muricomes_sp000509105.CDS.2783, Muricomes_sp000509105.CDS.502, Muricomes_sp000509105.CDS.399, Muricomes_sp000509105.CDS.2076, Muricomes_sp000509105.CDS.212, Muricomes_sp000509105.CDS.3006, Muricomes_sp000509105.CDS.2818, Muricomes_sp000509105.CDS.4419, Muricomes_sp000509105.CDS.298, Muricomes_sp000509105.CDS.3109, Muricomes_sp000509105.CDS.2053, Muricomes_sp000509105.CDS.512, Muricomes_sp000509105.CDS.4105, Muricomes_sp000509105.CDS.3259, Muricomes_sp000509105.CDS.576, Muricomes_sp000509105.CDS.3078, Muricomes_sp000509105.CDS.3108, Muricomes_sp000509105.CDS.291, Muricomes_sp000509105.CDS.153, Muricomes_sp000509105.CDS.3690, Muricomes_sp000509105.CDS.2047, Muricomes_sp000509105.CDS.3146, Muricomes_sp000509105.CDS.3687, Muricomes_sp000509105.CDS.722, Muricomes_sp000509105.CDS.723, Muricomes_sp000509105.CDS.3953, Muricomes_sp000509105.CDS.4198, Muricomes_sp000509105.CDS.4212, Muricomes_sp000509105.CDS.3689, Muricomes_sp000509105.CDS.152, Muricomes_sp000509105.CDS.3895, Muricomes_sp000509105.CDS.3593, Muricomes_sp000509105.CDS.2024, Muricomes_sp000509105.CDS.1317, Muricomes_sp000509105.CDS.3683, Muricomes_sp000509105.CDS.2717, Muricomes_sp000509105.CDS.3947, Muricomes_sp000509105.CDS.3011, Muricomes_sp000509105.CDS.1516, Muricomes_sp000509105.CDS.3688, Muricomes_sp000509105.CDS.1103

Subsystem: Purine metabolism